Unknown_SEED_model (yw595/SEED): genome-scale metabolic model of Escherichia coli KO11FL
File Seed595495.4.xml in the GitHub repository yw595/SEED.

The model has 1603 reactions, 1449 metabolites and 1186 genes. Metabolites by compartment: cytosol 1120, extracellular 329.
The model file names no subsystems; reactions are grouped by the subsystem or pathway that their identifiers have in BiGG, VMH, KEGG or MetaCyc, so a group may be only a fragment of its pathway.

Subsystems (reactions, genes):
- Reactions with no subsystem: 435, 272
- Transport: 206, 309
- Exchange and demand reactions: 165, 0
- Purine metabolism: 82, 60
- Pyrimidine metabolism: 66, 44
- Fatty acid biosynthesis: 32, 13
- Arginine and proline metabolism: 27, 27
- Glycine, serine and threonine metabolism: 25, 31
- Porphyrin and chlorophyll metabolism: 25, 18
- Glycolysis / Gluconeogenesis: 21, 36
- Pentose and glucuronate interconversions: 19, 19
- Phenylalanine, tyrosine and tryptophan biosynthesis: 19, 19
- Lipopolysaccharide biosynthesis: 18, 19
- Phenylalanine metabolism: 18, 17
- Fatty acid elongation: 18, 5
- Alanine, aspartate and glutamate metabolism: 17, 24
- Folate biosynthesis: 16, 13
- Pentose phosphate pathway: 16, 21
- Glyoxylate and dicarboxylate metabolism: 15, 25
- Nicotinate and nicotinamide metabolism: 15, 16
- Ubiquinone and other terpenoid-quinone biosynthesis: 14, 15
- Amino sugar and nucleotide sugar metabolism: 14, 13
- Starch and sucrose metabolism: 14, 12
- Galactose metabolism: 14, 17
- Fructose and mannose metabolism: 14, 16
- Cysteine and methionine metabolism: 14, 13
- Pyruvate metabolism: 14, 25
- Propanoate metabolism: 13, 17
- Vitamin B6 metabolism: 12, 11
- Pantothenate and CoA biosynthesis: 12, 10
- Citrate cycle (TCA cycle): 11, 12
- Tyrosine metabolism: 10, 8
- Histidine metabolism: 10, 8
- Valine, leucine and isoleucine biosynthesis: 10, 7
- Terpenoid backbone biosynthesis: 9, 6
- Lysine biosynthesis: 9, 8
- Valine, leucine and isoleucine degradation: 8, 6
- Glutathione metabolism: 8, 14
- One carbon pool by folate: 7, 5
- Glycerophospholipid metabolism: 7, 9
- Riboflavin metabolism: 7, 4
- Ascorbate and aldarate metabolism: 6, 5
- Peptidoglycan biosynthesis: 6, 4
- Thiamine metabolism: 5, 5
- Biotin metabolism: 5, 7
- Nitrogen metabolism: 5, 5
- Fatty Acid Degradation: 4, 5
- Streptomycin biosynthesis: 4, 5
- Sulfur metabolism: 4, 5
- Taurine and hypotaurine metabolism: 3, 4
- L-idonate degradation: 3, 3
- Glycerolipid metabolism: 3, 9
- D-Glutamine and D-glutamate metabolism: 3, 3
- Methane metabolism: 3, 6
- superpathway of chorismate metabolism: 3, 4
- Carbon fixation in photosynthetic organisms: 2, 4
- L-carnitine degradation I: 2, 2
- Lysine degradation: 2, 3
- long-chain fatty acid activation: 2, 4
- Butirosin and neomycin biosynthesis: 2, 2
- Butanoate metabolism: 2, 2
- Inositol phosphate metabolism: 2, 1
- aerobic respiration I (cytochrome c): 2, 9
- glycerol-3-phosphate to cytochrome bo oxidase electron transfer: 2, 3
- Biosynthesis of siderophore group nonribosomal peptides: 2, 2
- D-Alanine metabolism: 2, 4
- Lipid A-core biosynthesis (E. coli K-12): 2, 2
- beta-Alanine metabolism: 2, 2
- glycerol degradation V: 1, 3
- Naphthalene degradation: 1, 1
- Lipoic acid metabolism: 1, 2
- ATP biosynthesis: 1, 9
- sedoheptulose bisphosphate bypass: 1, 1
- superpathway of methylglyoxal degradation: 1, 2
- spermine and spermidine degradation I: 1, 1
- arsenic detoxification (mammals): 1, 1
- pentose phosphate pathway (oxidative branch) I: 1, 1
- S-adenosyl-L-methionine cycle I: 1, 1
- Synthesis and degradation of ketone bodies: 1, 1
- superoxide radicals degradation: 1, 3
- molybdenum cofactor biosynthesis: 1, 3
- trehalose biosynthesis I: 1, 1
- Cyanoamino acid metabolism: 1, 1
- Aminobenzoate degradation: 1, 1
- Selenocompound metabolism: 1, 1
- Tryptophan metabolism: 1, 1
- pyruvate to cytochrome bo oxidase electron transfer: 1, 1
- superpathway of purine nucleotides de novo biosynthesis II: 1, 1
- L-lysine biosynthesis I: 1, 1
- superpathway of histidine, purine, and pyrimidine biosynthesis: 1, 1
- TCA cycle VII (acetate-producers): 1, 1
- glucose and glucose-1-phosphate degradation: 1, 1
- Polyketide sugar unit biosynthesis: 1, 1
- enterobacterial common antigen biosynthesis: 1, 1
- choline-O-sulfate degradation: 1, 1
- glycerol degradation I: 1, 1
- superpathway of (Kdo)2-lipid A biosynthesis: 1, 1
- Carbon fixation pathways in prokaryotes: 1, 8
- (aminomethyl)phosphonate degradation: 1, 1
- superpathway of phospholipid biosynthesis I (bacteria): 1, 3
- aminopropanol phosphate biosynthesis II: 1, 0
- Tropane, piperidine and pyridine alkaloid biosynthesis: 1, 0

Biomass reaction Biomass: 34.7965 H2O + 40.1701 ATP + 0.00409535 NAD + 0.00409535 NADP + 0.00409535 CoA + 0.00409535 FAD + 0.00409535 Pyridoxal phosphate + 0.00409535 S-Adenosyl-L-methionine + 0.256013 L-Glutamate + 0.00409535 Mn2+ + 0.595803 Glycine + 0.00409535 Zn2+ + 0.500058 L-Alanine + 0.209101 GTP + 0.333546 L-Lysine + 0.234679 L-Aspartate + 0.00409535 Sulfate + 0.288275 L-Arginine + 0.129877 CTP + 0.256013 L-Glutamine + 0.209702 L-Serine + 0.00409535 TPP + 0.00409535 Cu2+ + 0.149341 L-Methionine + 0.140267 UTP + 0.00409535 Ca2+ + 0.0551573 L-Tryptophan + 0.180562 L-Phenylalanine + 0.134251 L-Tyrosine + 0.0889802 L-Cysteine + 0.00409535 Tetrahydrofolate + 0.00409535 Cl- + 0.438657 L-Leucine + 0.0115647 dATP + 0.0926226 L-Histidine + 0.215426 L-Proline + 0.234679 L-Asparagine + 0.00409535 Co2+ + 0.411598 L-Valine + 0.246647 L-Threonine + 0.00409535 Calomide + 0.00409535 10-Formyltetrahydrofolate + 0.00409535 K+ + 0.00409535 Riboflavin + 0.0119289 dGTP + 0.00409535 Mg_Mg + 0.00409535 Spermidine + 0.282551 L-Isoleucine + 0.00409535 5-Methyltetrahydrofolate + 0.0119289 dCTP + 0.0115647 TTP + 0.0924765 Bactoprenyl diphosphate + 0.00409535 Fe2+ + 0.00409535 fe3 + 0.00409535 ACP + 0.00409535 2-Demethylmenaquinone 8 + 0.00409535 Menaquinone 8 + 0.010648 phosphatidylethanolamine dioctadecanoyl + 0.010648 Phosphatidylglycerol dioctadecanoyl + 0.00409535 Ubiquinone-8 + 0.0924765 Peptidoglycan polymer (n subunits) + 0.010648 Diisoheptadecanoylphosphatidylethanolamine + 0.010648 Dianteisoheptadecanoylphosphatidylethanolamine + 0.010648 Diisoheptadecanoylphosphatidylglycerol + 0.010648 Dianteisoheptadecanoylphosphatidylglycerol + 0.010648 Stearoylcardiolipin (B. subtilis) + 0.010648 Isoheptadecanoylcardiolipin (B. subtilis) + 0.010648 Anteisoheptadecanoylcardiolipin (B. subtilis) + Protein biosynthesis + DNA replication + RNA transcription => 40 ADP + 39.9959 Phosphate + 0.602396 PPi + 40 H+ + 0.00409535 Dimethylbenzimidazole + 0.00409535 Cobinamide + Biomass + 0.00409535 apo-ACP + 0.0924765 Peptidoglycan polymer (n-1 subunits)